The Consensus Genome-Scale Metabolic Model of Yeast (hongzhonglu/digital_cell_course): Arginine and proline metabolism
Organism: Saccharomyces cerevisiae S288C
27 reactions and 17 genes.

1. adenosylmethionine decarboxylase (r_0145), EC 4.1.1.50
   H+ + S-adenosyl-L-methionine → carbon dioxide + S-adenosylmethioninamine  (cytoplasm)
   Genes: SPE2 [YOL052C]
   Evidence: PMID 3087344

2. spermidine synthase (r_1001), EC 2.5.1.16
   putrescine + S-adenosylmethioninamine → 5'-S-methyl-5'-thioadenosine + H+ + spermidine  (cytoplasm)
   Genes: SPE3 [YPR069C]

3. deoxyhypusine synthase, cytosolic/mitochondrial (r_0331), EC 2.5.1.46
   H2O [cytoplasm] + spermidine [cytoplasm] + ubiquinone-6 [mitochondrion] → 4-aminobutanal [cytoplasm] + trimethylenediamine [cytoplasm] + ubiquinol-6 [mitochondrion]
   Genes: DYS1 [YHR068W]

4. 4-Aminobutyraldehyde:NAD+ oxidoreductase (r_4292), EC 1.2.1.3
   4-aminobutanal + H2O + NADP(+) ⇌ gamma-aminobutyrate + 2 H+ + NADPH  (cytoplasm)
   Genes: HFD1 [YMR110C]
   Note: added after new annotation (PR #142)

5. 4-aminobutanal:NAD+ 1-oxidoreductase; 4-aminobutyraldehyde:NAD+ oxidoreductase (r_4293), EC 1.2.1.3
   4-aminobutanal + H2O + NAD → gamma-aminobutyrate + 2 H+ + NADH  (cytoplasm)
   Genes: HFD1 [YMR110C]
   Note: added after new annotation (PR #142)

6. spermine synthase (r_1002), EC 2.5.1.22
   S-adenosylmethioninamine + spermidine → 5'-S-methyl-5'-thioadenosine + H+ + spermine  (cytoplasm)
   Genes: SPE4 [YLR146C]

7. poylamine oxidase (r_0937), EC 1.5.3.17
   H2O + oxygen + spermine → 3-aminopropanal + hydrogen peroxide + spermidine  (cytoplasm)
   Genes: FMS1 [YMR020W]
   Evidence: PMID 12670477

8. spermidine acetyltransferase (r_2050)
   acetyl-CoA + spermidine → coenzyme A + H+ + N(1)-acetylspermidine  (cytoplasm)

9. diamine transaminase (r_1739)
   acetyl-CoA + spermine → coenzyme A + H+ + N(1)-acetylspermine  (cytoplasm)
   Genes: PAA1 [YDR071C]

10. amidase (r_0199), EC 6.3.5.7
   4-guanidinobutanamide + H2O → 4-guanidinobutanoic acid + ammonium  (cytoplasm)
   Genes: AMD2 [YDR242W] or HER2 [YMR293C]

11. Aminobutyraldehyde dehydrogenase (r_0201), EC 1.2.1.5
   4-aminobutanal + H2O + NAD → gamma-aminobutyrate + 2 H+ + NADH  (mitochondrion)
   Genes: ALD4 [YOR374W]

12. L-1-pyrroline-3-hydroxy-5-carboxylate dehydrogenase (r_0672), EC 1.2.1.88
   1-pyrroline-3-hydroxy-5-carboxylic acid + 2 H2O + NAD ⇌ erythro-4-hydroxy-L-glutamic acid + H+ + NADH  (mitochondrion)
   Genes: PUT2 [YHR037W]

13. L-4-hydroxyglutamate semialdehyde dehydrogenase (r_0673), EC 1.2.1.88
   H2O + L-4-hydroxyglutamic semialdehyde + NAD ⇌ erythro-4-hydroxy-L-glutamic acid + 2 H+ + NADH  (mitochondrion)
   Genes: PUT2 [YHR037W]

14. L-erythro-4-hydroxyglutamate:2-oxoglutarate aminotransferase (r_0681), EC 2.6.1.1
   2-oxoglutarate + erythro-4-hydroxy-L-glutamic acid → 4-hydroxy-2-oxoglutarate + L-glutamate  (cytoplasm)
   Genes: AAT2 [YLR027C]

15. glutamate 5-kinase (r_0468), EC 2.7.2.11
   ATP + L-glutamate → ADP + L-gamma-glutamyl phosphate  (cytoplasm)
   Genes: PRO1 [YDR300C]

16. glutamate-5-semialdehyde dehydrogenase (r_0473), EC 1.2.1.41
   H+ + L-gamma-glutamyl phosphate + NADPH → L-glutamic 5-semialdehyde + NADP(+) + phosphate  (cytoplasm)
   Genes: PRO2 [YOR323C]

17. L-glutamate 5-semialdehyde dehydratase (r_1887)
   L-glutamic 5-semialdehyde ⇌ 1-pyrroline-5-carboxylate + H+ + H2O  (cytoplasm)

18. pyrroline-5-carboxylate reductase (r_0957), EC 1.5.1.2
   1-pyrroline-5-carboxylate + 2 H+ + NADPH → L-proline + NADP(+)  (cytoplasm)
   Genes: PRO3 [YER023W]

19. L-erythro-4-hydroxyglutamate:2-oxoglutarate aminotransferase (r_0683), EC 2.6.1.1
   2-oxoglutarate + erythro-4-hydroxy-L-glutamic acid → 4-hydroxy-2-oxoglutarate + L-glutamate  (peroxisome)
   Genes: AAT2 [YLR027C]

20. ornithine transaminase (r_0819), EC 2.6.1.13
   2-oxoglutarate + ornithine → L-glutamate + L-glutamic 5-semialdehyde  (cytoplasm)
   Genes: CAR2 [YLR438W]

21. proline oxidase (NAD) (r_0940), EC 1.5.5.2
   FAD + L-proline → 1-pyrroline-5-carboxylate + FADH2  (mitochondrion)
   Genes: PUT1 [YLR142W]

22. L-1-pyrroline-3-hydroxy-5-carboxylate spontaneous conversion to L-4-hydroxyglutamate semialdehyde (r_1871)
   1-pyrroline-3-hydroxy-5-carboxylic acid + H+ + H2O → L-4-hydroxyglutamic semialdehyde  (mitochondrion)

23. N4-Acetylaminobutanal:NAD+ oxidoreductase (r_4302), EC 1.2.1.3
   H2O + NAD + N4-Acetylaminobutanal ⇌ 2 H+ + NADH + 4-Acetamidobutanoate  (cytoplasm)
   Genes: HFD1 [YMR110C]
   Note: added after new annotation (PR #142)

24. R07420 (r_4363)
   N-phosphocreatine → phosphate + creatinine  (cytoplasm)
   Note: added after the Biolog update (PR #149); seed:rxn05129;N-phosphocreatine_P Source

25. ATP:L-arginine Nomega-phosphotransferase (r_4366), EC 2.7.3.3
   ADP + H+ + N(omega)-phospho-L-arginine ⇌ ATP + L-arginine  (cytoplasm)
   Note: added after the Biolog update (PR #149); rhea:22940;N(omega)-phospho-L-arginine_P Source

26. L-hydroxyproline reductase (NADP) (r_0687), EC 1.5.1.2
   1-pyrroline-3-hydroxy-5-carboxylic acid + 2 H+ + NADPH → NADP(+) + trans-4-hydroxy-L-proline  (cytoplasm)
   Genes: PRO3 [YER023W]

27. trans-4-hydroxy-L-proline dehydrogenase (r_4760), EC 1.5.1.2
   NAD + trans-4-hydroxy-L-proline ⇌ 1-pyrroline-3-hydroxy-5-carboxylic acid + 2 H+ + NADH  (cytoplasm)
   Genes: PRO3 [YER023W]
   Note: New rxns from databases curation (PR #304)